One subsystem of Tepidimicrobiaceae_MAG_06_testmultiplegenomes (TheMEMOLab/SalmonMicrobialGenomeAtlas_SMGA), a genome-scale metabolic model of an organism or community that the file does not name: 17 reactions and 1 gene.

- chorismate => 4-hydroxybenzoate + Pyruvate in the cytosol. Chorismate pyruvate lyase (EC 4.1.3.40), no gene assigned.
- 4-hydroxybenzoate + all-trans-Octaprenyl diphosphate => 3-Octaprenyl-4-hydroxybenzoate + Diphosphate in the cytosol. Hydroxybenzoate octaprenyltransferase (EC 2.5.1.39), no gene assigned.
- 3-Octaprenyl-4-hydroxybenzoate + H+ => 2-Octaprenylphenol + CO2 in the cytosol. Octaprenyl-hydroxybenzoate decarboxylase (EC 4.1.1.98), no gene assigned.
- 2-Octaprenylphenol + H+ + NADPH + O2 => 2-Octaprenyl-6-hydroxyphenol + H2O + NADP+ in the cytosol. R04987, encoded by Tepidimicrobiaceae_MAG_06__testmultiplegenomes.RAST.CDS.1178.
- 2-Octaprenyl-6-hydroxyphenol + S-Adenosyl-L-methionine => 2-Octaprenyl-6-methoxyphenol + S-Adenosyl-L-homocysteine + H+ in the cytosol. 2-octaprenyl-6-hydroxyphenol methylase (EC 2.1.1.222), no gene assigned.
- 2-Octaprenyl-6-methoxyphenol + 2 ATP + 3 H2O + NAD+ => 2-Octaprenyl-6-methoxy-1,4-benzoquinol + 2 ADP + 3 H+ + NADH + 2 phosphate in the cytosol. 2-octaprenyl-6-methoxyphenol hydroxylase (anaerobic), no gene assigned.
- 2-Octaprenyl-6-methoxy-1,4-benzoquinol + S-Adenosyl-L-methionine => 2-Octaprenyl-3-methyl-6-methoxy- 1,4-benzoquinol + S-Adenosyl-L-homocysteine + H+ in the cytosol. 2-Octaprenyl-6-methoxy-benzoquinol methylase (EC 2.1.1.201), no gene assigned.
- 2-Octaprenyl-3-methyl-6-methoxy- 1,4-benzoquinol + 2 ATP + 3 H2O + NAD+ => 2-Octaprenyl-3-methyl-5-hydroxy-6-methoxy-1,4-benzoquinol + 2 ADP + 3 H+ + NADH + 2 phosphate in the cytosol. 2-Octaprenyl-3-methyl-6-methoxy-1,4-benzoquinol hydroxylase (anaerobic), no gene assigned.
- 2-Octaprenyl-3-methyl-5-hydroxy-6-methoxy-1,4-benzoquinol + S-Adenosyl-L-methionine => S-Adenosyl-L-homocysteine + H+ + Ubiquinol-8 in the cytosol. 3-Dimethylubiquinonol 3-methyltransferase (EC 2.1.1.64), no gene assigned.
- 2-Octaprenylphenol + 2 ATP + 3 H2O + NAD+ => 2-Octaprenyl-6-hydroxyphenol + 2 ADP + 3 H+ + NADH + 2 phosphate in the cytosol. 2-Octaprenylphenol hydroxylase (anaerobic), no gene assigned.
- 2-Oxoglutarate + H+ + Isochorismate <=> 2-Succinyl-6-hydroxy-2,4-cyclohexadiene-1-carboxylate + CO2 + Pyruvate in the cytosol. 2 succinyl 6 hydroxy 2 4 cyclohexadiene 1 carboxylate synthase, no gene assigned.
- 2-Succinyl-6-hydroxy-2,4-cyclohexadiene-1-carboxylate => H2O + o-Succinylbenzoate in the cytosol. O-succinylbenzoate-CoA synthase (EC 4.2.1.113), no gene assigned.
- ATP + CoA + o-Succinylbenzoate => AMP + Diphosphate + O-Succinylbenzoyl-CoA in the cytosol. o-succinylbenzoate-CoA ligase (EC 6.2.1.26), no gene assigned.
- O-Succinylbenzoyl-CoA => CoA + 1,4-Dihydroxy-2-naphthoate in the cytosol. naphthoate synthase (EC 4.1.3.36), no gene assigned.
- 1,4-Dihydroxy-2-naphthoate + H+ + all-trans-Octaprenyl diphosphate => 2-Demethylmenaquinol 8 + CO2 + Diphosphate in the cytosol. 1,4-dihydroxy-2-naphthoate octaprenyltransferase (EC 2.5.1.74), no gene assigned.
- 2-Demethylmenaquinol 8 + S-Adenosyl-L-methionine => S-Adenosyl-L-homocysteine + H+ + Menaquinol 8 in the cytosol. S-adenosylmethione:2-demthylmenaquinole methyltransferase (menaquinone 8) (EC 2.1.1.163), no gene assigned.
- chorismate <=> Isochorismate in the cytosol. isochorismate synthase (EC 5.4.4.2), no gene assigned.

Subsystem: Ubiquinone and other terpenoid-quinone biosynthesis